S1SBMLmodel (Benjamin-Reyes-S/MitoCore-curation-workflow): Histidine degradation
Organism: Homo sapiens
5 reactions and 4 genes.

1. HISD L-Histidine --> Urocanate + Ammonia (HISD), EC 4.3.1.3
   L-Histidine [cytosol] + 0.000118439 prot_pool pseudometabolite for unmeasured proteins [autoPACMEN] => Ammonia [cytosol] + Urocanate [cytosol]
   Genes: HAL

2. URCN Urocanate + H2O --> 4-Imidazolone-5-propanoate (URCN), EC 4.2.1.49
   H2O + Urocanate => 4-Imidazolone-5-propanoate  (cytosol)
   Genes: UROC1

3. IZPN 4-Imidazolone-5-propanoate + H2O --> N-Formimino-L-glutamate (IZPN), EC 3.5.2.7
   H2O + 4-Imidazolone-5-propanoate => H + N-Formimino-L-glutamate  (cytosol)
   Genes: AMDHD1

4. GluForTx 5-Formiminotetrahydrofolate + L-Glutamate --> Tetrahydrofolate + N-Formimino-L-glutamate (GluForTx_TG_forward), EC 2.1.2.5
   H [cytosol] + Tetrahydrofolate [cytosol] + N-Formimino-L-glutamate [cytosol] + 1.7792 prot_pool pseudometabolite for unmeasured proteins [autoPACMEN] => L-Glutamate [cytosol] + 5-Formiminotetrahydrofolate [cytosol]
   Genes: FTCD

5. GluForTx 5-Formiminotetrahydrofolate + L-Glutamate --> Tetrahydrofolate + N-Formimino-L-glutamate (GluForTx_TG_reverse), EC 2.1.2.5
   L-Glutamate [cytosol] + 5-Formiminotetrahydrofolate [cytosol] + 1.7792 prot_pool pseudometabolite for unmeasured proteins [autoPACMEN] => H [cytosol] + Tetrahydrofolate [cytosol] + N-Formimino-L-glutamate [cytosol]
   Genes: FTCD

Genes: HAL, UROC1, AMDHD1, FTCD